miBC2022_Pumilibacter_muris_CLA_AA_M08-draft (thh32/MiMiC2): TCA cycle VII (acetate-producers)
Organism: an organism or community that the file does not name
16 reactions and 4 genes.

1. acetyl-CoA:oxaloacetate C-acetyltransferase (thioester-hydrolysing), EC 2.3.3.16, 2.3.3.1, 4.1.3.7
   H2O + Acetyl-CoA + Oxaloacetate → H+ + CoA + Citrate  (cytosol)
   Genes: NODE_1_length_542186_cov_348.989008_158300_159664

2. citrate hydroxymutase, EC 4.2.1.3, 4.2.1.4
   Citrate ⇌ Isocitrate  (cytosol)
   Genes: NODE_3_length_264418_cov_367.729160_202343_204253

3. Isocitrate:NADP+ oxidoreductase (decarboxylating), EC 1.1.1.42
   NADP + Isocitrate → CO2 + 2-Oxoglutarate + NADPH  (cytosol)
   Genes: NODE_12_length_27404_cov_357.695649_17973_19115

4. Isocitrate:NADP+ oxidoreductase (decarboxylating), EC 1.1.1.42
   NADP + Isocitrate ⇌ H+ + NADPH + Oxalosuccinate  (cytosol)
   Genes: NODE_12_length_27404_cov_357.695649_17973_19115

5. oxalosuccinate carboxy-lyase (2-oxoglutarate-forming), EC 1.1.1.42
   H+ + Oxalosuccinate → CO2 + 2-Oxoglutarate  (cytosol)
   Genes: NODE_12_length_27404_cov_357.695649_17973_19115

6. Isocitrate:NADP+ oxidoreductase, EC 1.1.1.42
   NADP + D-threo-Isocitric acid ⇌ H+ + NADPH + Oxalosuccinate  (cytosol)
   Genes: NODE_12_length_27404_cov_357.695649_17973_19115

7. Isocitrate:NADP+ oxidoreductase, EC 1.1.1.42
   NADP + D-erythro-Isocitric acid ⇌ H+ + NADPH + Oxalosuccinate  (cytosol)
   Genes: NODE_12_length_27404_cov_357.695649_17973_19115

8. isocitrate hydro-lyase (cis-aconitate-forming), EC 4.2.1.3, 4.2.1.4
   Isocitrate ⇌ H2O + cis-Aconitate  (cytosol)
   Genes: NODE_3_length_264418_cov_367.729160_202343_204253

9. citrate hydro-lyase (cis-aconitate-forming), EC 4.2.1.3, 4.2.1.4
   Citrate ⇌ H2O + cis-Aconitate  (cytosol)
   Genes: NODE_3_length_264418_cov_367.729160_202343_204253

10. isocitrate hydro-lyase (cis-aconitate-forming), EC 4.2.1.3, 4.2.1.4
   D-threo-Isocitric acid ⇌ H2O + cis-Aconitate  (cytosol)
   Genes: NODE_3_length_264418_cov_367.729160_202343_204253

11. isocitrate hydro-lyase (cis-aconitate-forming), EC 4.2.1.3, 4.2.1.4
   D-erythro-Isocitric acid ⇌ H2O + cis-Aconitate  (cytosol)
   Genes: NODE_3_length_264418_cov_367.729160_202343_204253

12. citrate hydroxymutase, EC 4.2.1.3, 4.2.1.4
   Citrate ⇌ D-threo-Isocitric acid  (cytosol)
   Genes: NODE_3_length_264418_cov_367.729160_202343_204253

13. Isocitrate:NADP+ oxidoreductase (decarboxylating), EC 1.1.1.42
   NADP + D-threo-Isocitric acid → CO2 + 2-Oxoglutarate + NADPH  (cytosol)
   Genes: NODE_12_length_27404_cov_357.695649_17973_19115

14. citrate hydroxymutase, EC 4.2.1.3, 4.2.1.4
   Citrate ⇌ D-erythro-Isocitric acid  (cytosol)
   Genes: NODE_3_length_264418_cov_367.729160_202343_204253

15. Isocitrate:NADP+ oxidoreductase (decarboxylating), EC 1.1.1.42
   NADP + D-erythro-Isocitric acid → CO2 + 2-Oxoglutarate + NADPH  (cytosol)
   Genes: NODE_12_length_27404_cov_357.695649_17973_19115

16. (S)-malate hydro-lyase (fumarate-forming), EC 4.2.1.2
   L-Malate ⇌ H2O + Fumarate  (cytosol)
   Genes: NODE_2_length_407529_cov_358.911617_52129_53430

Genes: NODE_12_length_27404_cov_357.695649_17973_19115, NODE_1_length_542186_cov_348.989008_158300_159664, NODE_2_length_407529_cov_358.911617_52129_53430, NODE_3_length_264418_cov_367.729160_202343_204253